Organism: Pseudomonas aeruginosa
Category: Metabolite Pathway / Metabolic
Propagated by homology from SMP0001430

Summary:
Phospholipids are membrane components in P. aeruginosa. All phospholipids contain sn-glycerol-3-phosphate esterified with fatty acids at the sn-1 and sn-2 positions. The reaction starts from a glycerone phosphate (dihydroxyacetone phosphate) produced in glycolysis. The glycerone phosphate is transformed into an sn-glycerol 3-phosphate (glycerol 3 phosphate) by NADPH-driven glycerol-3-phosphate dehydrogenase. sn-Glycerol 3-phosphate is transformed to a 1-acyl-sn-glycerol 3-phosphate (lysophosphatidic acid). This can be achieved by an sn-glycerol-3-phosphate acyltransferase that interacts either with a long-chain acyl-CoA or with an acyl-[acp]. The 1-acyl-sn-glycerol 3-phosphate is transformed into a 1,2-diacyl-sn-glycerol 3-phosphate (phosphatidic acid) through a 1-acylglycerol-3-phosphate O-acyltransferase. This compound is then converted into a CPD-diacylglycerol through a CTP phosphatidate cytididyltransferase. CPD-diacylglycerol can be transformed either into an L-1-phosphatidylserine or an L-1-phosphatidylglycerol-phosphate through a phosphatidylserine synthase or a phosphatidylglycerophosphate synthase, respectively. The L-1-phosphatidylserine transforms into L-1-phosphatidylethanolamine through a phosphatidylserine decarboxylase. On the other hand, L-1-phosphatidylglycerol-phosphate gets transformed into an L-1-phosphatidyl-glycerol through a phosphatidylglycerophosphatase. These 2 products combine to produce a cardiolipin and an ethanolamine. The L-1 phosphatidyl-glycerol can also interact with cardiolipin synthase resulting in a glycerol and a cardiolipin.

Reactions:
1. Dihydroxyacetone phosphate + Hydrogen Ion + NADPH => NADP + Glycerol 3-phosphate; catalyst: glycerol-3-phosphate dehydrogenase (aerobic); EC 1.1.1.94
2. CDP-DG(14:0/14:0) + Glycerol 3-phosphate => Cytidine monophosphate + Hydrogen Ion + PGP(14:0/14:0); EC 2.7.8.5
3. Water + PGP(14:0/14:0) => PG(14:0/14:0) + Phosphate; catalyst: phosphatidylglycerophosphatase
4. PG(14:0/14:0) + PG(19:0cycw7/18:1(9Z)) => Glycerol + CL(19:0cycw7/18:1(9Z)/14:0/14:0); catalyst: cardiolipin synthase (clsA); EC 2.7.8.-
5. acyl-[acp] + Glycerol 3-phosphate => a holo-[acyl-carrier protein] + LPA(19:0cycw7/0:0); catalyst: Glycerol-3-phosphate acyltransferase (plsB); EC 2.3.1.15
6. LPA(19:0cycw7/0:0) + Oleoyl-CoA => Coenzyme A + PA(19:0cycw7/18:1(9Z))
7. Cytidine triphosphate + Hydrogen Ion + PA(19:0cycw7/18:1(9Z)) => CDP-DG(19:0cycw7/18:1(9Z)) + Pyrophosphate
8. CDP-DG(19:0cycw7/18:1(9Z)) + L-Serine => Cytidine monophosphate + Hydrogen Ion + PS(19:0cycw7/18:1(9Z))
9. Hydrogen Ion + PS(19:0cycw7/18:1(9Z)) => PE(19:0cycw7/18:1(9Z)) + Carbon dioxide; catalyst: Phosphatidylserine decarboxylase proenzyme (psd)
10. PE(19:0cycw7/18:1(9Z)) + PG(14:0/14:0) => Ethanolamine + CL(19:0cycw7/18:1(9Z)/14:0/14:0)
11. LPA(19:0cycw7/0:0) + acyl-[acp] => a holo-[acyl-carrier protein] + PA(19:0cycw7/18:1(9Z)); EC 2.3.1.51
12. 11,12-Methyleneoctadecanoyl-CoA + Glycerol 3-phosphate => Coenzyme A + LPA(19:0cycw7/0:0); catalyst: Glycerol-3-phosphate acyltransferase (plsB)

Linked pathways:
Glycolysis and Pyruvate Dehydrogenase (SMP0000807) via Dihydroxyacetone phosphate

Proteins:
Cardiolipin synthase A (clsA, B7V5T6); acyl-[acp]; Phosphatidylserine decarboxylase proenzyme (psd, A6VD70); Glycerol-3-phosphate acyltransferase (plsB, B7V2U0)

Metabolites:
11,12-Methyleneoctadecanoyl-CoA; CDP-DG(14:0/14:0); CDP-DG(19:0cycw7/18:1(9Z)); CL(19:0cycw7/18:1(9Z)/14:0/14:0); Carbon dioxide; Coenzyme A; Cytidine monophosphate; Cytidine triphosphate; Dihydroxyacetone phosphate; Ethanolamine; Glycerol; Glycerol 3-phosphate; Hydrogen Ion; L-Serine; LPA(19:0cycw7/0:0); NADP; NADPH; Oleoyl-CoA; PA(19:0cycw7/18:1(9Z)); PE(19:0cycw7/18:1(9Z)); PG(14:0/14:0); PG(19:0cycw7/18:1(9Z)); PGP(14:0/14:0); PS(19:0cycw7/18:1(9Z)); Phosphate; Pyrophosphate; Water; a holo-[acyl-carrier protein]

References:
PMID 17038190, PMID 28767643, PMID 8654980, PMID 10984043, PMID 19047519

Pathway: Phospholipid Biosynthesis CL(19:0cycw7/18:1(9Z)/14:0/14:0) (SMP0121741, PW123049)